Streptococcus_2 (cgj-tang/MAMBO_MCMC_run): Porphyrin and chlorophyll metabolism
Organism: an organism or community that the file does not name
15 reactions and 3 genes.
The model file names no subsystems; reactions are grouped by the subsystem or pathway that their identifiers have in BiGG, VMH, KEGG or MetaCyc, so a group may be only a fragment of its pathway.

1. Fe(II):oxygen oxidoreductase (rxn00056_c0), EC 1.16.3.1
   O2 + 4 H+ + 4 Fe2+ <=> 2 H2O + 4 fe3  (cytosol_0)
   Genes: kb|g.2607.peg.1193

2. L-Glutamate:tRNA(Glu) ligase (AMP-forming) (rxn06937_c0), EC 6.1.1.17, 6.1.1.24
   ATP + L-Glutamate + H+ + tRNA-Glu => PPi + AMP + L-Glutamyl-tRNA-Glu  (cytosol_0)
   Genes: kb|g.2607.peg.526

3. Protoporphyrin ferro-lyase (rxn00224_c0), EC 4.99.1.1
   Protoporphyrin + Fe2+ <=> Heme + 2 H+  (cytosol_0)
   Genes: kb|g.2607.peg.101

4. Protoporphyrinogen-IX:oxygen oxidoreductase (rxn02304_c0), EC 1.3.3.4
   6 H2O + 2 Protoporphyrin => 3 O2 + 2 ProtoporphyrinogenIX  (cytosol_0)
   Genes: unknown gene

5. Coproporphyrinogen:oxygen oxidoreductase(decarboxylating) (rxn02303_c0), EC 1.3.3.3
   2 H2O + 2 CO2 + ProtoporphyrinogenIX => O2 + 2 H+ + CoproporphyrinogenIII  (cytosol_0)
   Genes: unknown gene

6. Uroporphyrinogen-III carboxy-lyase (rxn02288_c0), EC 4.1.1.37
   4 CO2 + CoproporphyrinogenIII => 4 H+ + UroporphyrinogenIII  (cytosol_0)
   Genes: unknown gene

7. S-Adenosyl-L-methionine:uroporphyrin-III C-methyltransferase (rxn02287_c0), EC 2.1.1.107
   2 S-Adenosyl-L-methionine + UroporphyrinogenIII => 2 S-Adenosyl-homocysteine + 2 H+ + Precorrin 2  (cytosol_0)
   Genes: unknown gene

8. S-Adenosyl-L-methionine:uroporphyrin-III C-methyltransferase (rxn02774_c0), EC 1.3.1.76
   NAD + Precorrin 2 => NADH + H+ + Sirohydrochlorin  (cytosol_0)
   Genes: unknown gene

9. S-Adenosyl-L-methionine:uroporphyrin-III C-methyltransferase (rxn02056_c0), EC 4.99.1.4
   Sirohydrochlorin + Fe2+ => 2 H+ + Siroheme  (cytosol_0)
   Genes: unknown gene

10. ATP:cobinamide Cobeta-adenosyltransferase (rxn05029_c0), EC 2.5.1.17
   ATP + Cobinamide => Triphosphate + Adenosyl cobinamide  (cytosol_0)
   Genes: unknown gene

11. rxn04413 (rxn04413_c0), EC 2.7.1.156
   GTP + Adenosyl cobinamide => GDP + H+ + Adenosyl cobinamide phosphate  (cytosol_0)
   Genes: unknown gene

12. Adenosyl cobinamide phosphate guanyltransferase (rxn03537_c0), EC 2.7.7.62
   GTP + H+ + Adenosyl cobinamide phosphate => PPi + Adenosylcobinamide-GDP  (cytosol_0)
   Genes: unknown gene

13. Adenosylcobalamin 5'-phosphate synthase (rxn03538_c0), EC 2.7.8.26
   alpha-Ribazole + Adenosylcobinamide-GDP => GMP + Calomide  (cytosol_0)
   Genes: unknown gene

14. Nicotinate-nucleotide:dimethylbenzimidazole (rxn02897_c0), EC 2.4.2.21
   Nicotinate ribonucleotide + Dimethylbenzimidazole => H+ + Niacin + alpha-Ribazole 5'-phosphate  (cytosol_0)
   Genes: unknown gene

15. alpha-ribazole 5-phosphate phosphatase (rxn03150_c0), EC 3.1.3.73
   H2O + alpha-Ribazole 5'-phosphate => Phosphate + H+ + alpha-Ribazole  (cytosol_0)
   Genes: unknown gene